Pantothenate and CoA biosynthesis in Liquorilactobacillus mali KCTC 3596 = DSM 20444
Subsystem of Lactobacillus mali KCTC 3596 = DSM 20444 (Tjmoutinho/Lactobacillus), a genome-scale metabolic model of Liquorilactobacillus mali KCTC 3596 = DSM 20444. It holds 13 reactions and 8 genes.
The model file names no subsystems; reactions are grouped by the subsystem or pathway that their identifiers have in BiGG, VMH, KEGG or MetaCyc, so a group may be only a fragment of its pathway.

1. ATP:pantothenate 4'-phosphotransferase, EC 2.7.1.33
   ATP + PAN <-> ADP + H+ + 4-phosphopantothenate  (cytosol)
   Genes: 1046596_._6_._peg_._584 or 1046596_._6_._peg_._584

2. (R)-4'-Phosphopantothenate:L-cysteine ligase, EC 6.3.2.5
   CTP + L-Cysteine + 4-phosphopantothenate -> PPi + CMP + 2 H+ + (R)-4'-Phosphopantothenoyl-L-cysteine  (cytosol)
   Genes: 1046596_._6_._peg_._1138

3. ATP:pantothenate 4'-phosphotransferase, EC 2.7.1.33
   ATP + N-Pantothenoylcysteine <-> ADP + H+ + (R)-4'-Phosphopantothenoyl-L-cysteine  (cytosol)
   Genes: 1046596_._6_._peg_._584

4. N-[(R)-4'-Phosphopantothenoyl]-L-cysteine carboxy-lyase, EC 4.1.1.36
   H+ + (R)-4'-Phosphopantothenoyl-L-cysteine -> CO2 + Phosphopantetheine  (cytosol)
   Genes: 1046596_._6_._peg_._1138 and 1046596_._6_._peg_._1138

5. ATP:pantetheine-4'-phosphate adenylyltransferase, EC 2.7.7.3
   ATP + Phosphopantetheine <-> PPi + Dephospho-CoA  (cytosol)
   Genes: 1046596_._6_._peg_._2327

6. ATP:dephospho-CoA 3'-phosphotransferase, EC 2.7.1.24
   ATP + Dephospho-CoA -> ADP + CoA + H+  (cytosol)
   Genes: 1046596_._6_._peg_._2581

7. ATP:pantothenate 4'-phosphotransferase, EC 2.7.1.33, 2.7.1.34
   ATP + Pantetheine <-> ADP + H+ + Phosphopantetheine  (cytosol)
   Genes: 1046596_._6_._peg_._584

8. (R)-4'-Phosphopantothenate:L-cysteine ligase, EC 6.3.2.5, 6.3.2.51
   ATP + L-Cysteine + 4-phosphopantothenate -> PPi + AMP + 2 H+ + (R)-4'-Phosphopantothenoyl-L-cysteine  (cytosol)
   Genes: 1046596_._6_._peg_._1138

9. (R)-Pantoate:NADP+ 2-oxidoreductase, EC 1.1.1.169
   NADP + Pantoate <-> NADPH + H+ + 2-Dehydropantoate  (cytosol)
   Genes: (1046596_._6_._peg_._1306 or 1046596_._6_._peg_._1307) or (1046596_._6_._peg_._1306 or 1046596_._6_._peg_._1307)

10. 5,10-Methylenetetrahydrofolate:3-methyl-2-oxobutanoate hydroxymethyltransferase, EC 2.1.2.11
   H2O + 3-Methyl-2-oxobutanoate + 5-10-Methylenetetrahydrofolate <-> Tetrahydrofolate + 2-Dehydropantoate  (cytosol)
   Genes: 1046596_._6_._peg_._83

11. CoA:apo-[acyl-carrier-protein] pantetheinephosphotransferase, EC 2.7.8.-, 2.7.8.7
   CoA + apo-ACP -> Adenosine 3-5-bisphosphate + ACP  (cytosol)

12. 2,3-Dihydroxy-3-methylbutanoate:NADP+ oxidoreductase (isomerizing), EC 1.1.1.86
   NADPH + H+ + ALCTT -> NADP + 2,3-Dihydroxy-isovalerate  (cytosol)

13. 2,3-Dihydroxy-3-methylbutanoate hydro-lyase, EC 4.2.1.9
   2,3-Dihydroxy-isovalerate -> H2O + 3-Methyl-2-oxobutanoate  (cytosol)
   Genes: 1046596_._6_._peg_._302